One subsystem of Fischerella-sp-NIES-3754 (paromita98/RECONSTRUCTION-OF-GENOME-SCALE-METABOLIC-MODEL), a genome-scale metabolic model of an organism or community that the file does not name: 4 reactions and 1 gene.

1. S-Adenosyl-L-methionine:uroporphyrin-III C-methyltransferase, EC 2.1.1.107
   2 S-Adenosyl-L-methionine + UroporphyrinogenIII ⇌ H+ + 2 S-Adenosyl-homocysteine + Precorrin 2  (cytosol)

2. S-adenosyl-L-methionine:uroporphyrinogen-III C-methyltransferase, EC 2.1.1.107
   S-Adenosyl-L-methionine + UroporphyrinogenIII ⇌ H+ + S-Adenosyl-homocysteine + Precorrin 1  (cytosol)

3. S-adenosyl-L-methionine:precorrin-1 C-methyltransferase, EC 2.1.1.107
   S-Adenosyl-L-methionine + Precorrin 1 ⇌ S-Adenosyl-homocysteine + Precorrin 2  (cytosol)

4. cobyrinate:L-glutamine amido-ligase (ADP-forming), EC 6.3.5.11
   2 H2O + 2 ATP + 2 L-Glutamine + Cobyrinate → 2 Phosphate + 2 H+ + 2 ADP + 2 L-Glutamate + Cob(II)yrinate diamide  (cytosol)
   Genes: NZ_AP017305_1_1190468_1189128

Subsystem: cob(II)yrinate a,c-diamide biosynthesis I (early cobalt insertion)